Organism: Vibrio parahaemolyticus
Category: Metabolite Pathway / Metabolic
Propagated by homology from SMP0653498

Description:
The metabolism of 1-Acyl-sn-glycero-3-phosphoethanolamine compounds represents a tightly coordinated sequence of biosynthetic and degradative processes that connect lipid metabolism with central carbon pathways such as glycolysis. The pathway typically begins with the formation of glycerol 3-phosphate, generated through the NADPH-dependent reduction of dihydroxyacetone phosphate (DHAP) by glycerol-3-phosphate dehydrogenase, linking the lipid pathway to glycolytic intermediates. This glycerol 3-phosphate then serves as a foundational scaffold for phospholipid biosynthesis. In the first acylation step, glycerol-3-phosphate acyltransferase transfers an acyl group from a corresponding acyl-CoA (such as lauroyl-, myristoyl-, or palmitoyl-CoA) to the sn-1 position, producing a lysophosphatidic acid (LysoPA) species. A second acyl chain, typically unsaturated, is added at the sn-2 position by 1-acylglycerol-3-phosphate O-acyltransferase, forming a fully acylated phosphatidic acid (PA). This PA is then activated by CDP-diglyceride synthetase using cytidine triphosphate (CTP) to yield CDP-diacylglycerol (CDP-DG), a key intermediate in the biosynthesis of phospholipids. Through the action of phosphatidylserine synthase, L-serine is incorporated to form phosphatidylserine (PS), which is subsequently decarboxylated by phosphatidylserine decarboxylase to produce phosphatidylethanolamine (PE). This PE can then undergo N-acylation of its ethanolamine headgroup, catalyzed by phospholipase A1, which transfers an additional acyl group (often saturated) from an acyl-CoA to form 1-Acyl-sn-glycero-3-phosphoethanolamine (N-acyl-PE). At this point, the N-acyl-PE molecule may function as a membrane-associated signaling or structural lipid. However, it can also be routed back into central metabolism. Glycerophosphoryl diester phosphodiesterase hydrolyzes the compound to yield 1-acyl-sn-glycerol 3-phosphate, ethanolamine, and a proton. The liberated ethanolamine is further catabolized by ethanolamine ammonia-lyase, which converts it into acetaldehyde and ammonia. Acetaldehyde is then oxidized by acetaldehyde dehydrogenase in the presence of NAD⁺ and Coenzyme A to form acetyl-CoA, a core metabolic intermediate that feeds directly into the TCA cycle or glycolysis via the acetyl-CoA.

Pathway: 1-Acyl-sn-glycero-3-phosphoglycerol (N-C14:1) metabolism (SMP0700196)